Exchange and demand reactions in Methanosarcina barkeri MS
Subsystem of Methanosarcina barkeri MS_GCF_000970025.1.seed (wupeng1998/PEAR), a genome-scale metabolic model of Methanosarcina barkeri MS. It holds 47 reactions.

Boundary reactions, extracellular, both ways: H+; Na+; Cu2+; NH3; Ni2+; K+; Phosphate; Zn2+; fe3; Fe2+; Co2+; Cl-; Mg; Sulfate; H2O; O2; Mn2+; Ca2+; D-Glucose.
Boundary reactions, extracellular, leaves the system: Succinate; Pb; PPi; L-Proline; Cd2+; Cbl; Cys-Gly; L-Methionine; Acetate; Gly-Cys; Citrate; BET; Hg2+; Fe(III)dicitrate; BIOT; Vitamin B12; L-Lysine; tungstate; Calomide; Ala-Ala; Methanol; CO2; Enterobactin; Fe-enterochlin.
Boundary reactions, cytosol, leaves the system: Biomass; glycogen(n-1); 5'-Deoxyadenosine.
Boundary reactions, cytosol, enters the system: S-Adenosyl-4-methylthio-2-oxobutanoate.